Pyruvate metabolism in Streptococcus pneumoniae 1974M1 LZD
Subsystem of AGORA2 Streptococcus pneumoniae 1974M1 LZD, a genome-scale metabolic model of Streptococcus pneumoniae 1974M1 LZD, version 2.01. It holds 15 reactions and 17 genes.

reaction | equation | compartment | EC | gene rule | PMID
acetaldehyde dehydrogenase (acetylating) | Acetaldehyde + Coenzyme A + Nicotinamide adenine dinucleotide <-> Acetyl-CoA + proton + Nicotinamide adenine dinucleotide - reduced | cytosol | 1.2.1.10 | KQW_RS0110340 | -
Acetyl-CoA:carbon-dioxide ligase (ADP-forming) | Acetyl-CoA + Carboxybiotin-carboxyl-carrier protein -> Holocarboxylase (biotin covalent bound to Lys residue of apoC) + Malonyl-CoA | cytosol | 6.4.1.2 | KQW_RS0101655 and KQW_RS0101650 | -
phosphotransacetylase | Acetyl-CoA + hydrogenphosphate <-> Acetyl phosphate + Coenzyme A | cytosol | 2.3.1.8 | KQW_RS0110810 | -
acetate kinase | Acetate + ATP <-> Acetyl phosphate + ADP | cytosol | 2.7.2.1 | KQW_RS0110250 | -
alcohol dehydrogenase (glycerol) | D-Glyceraldehyde + proton + Nicotinamide adenine dinucleotide - reduced <-> Glycerol + Nicotinamide adenine dinucleotide | cytosol | 1.1.1.1 | KQW_RS0103015 or KQW_RS0110035 or KQW_RS0110340 | -
Lactaldehyde Dehydrogenase | Water + (S)-lactaldehyde + Nicotinamide adenine dinucleotide -> 2 proton + L-lactate + Nicotinamide adenine dinucleotide - reduced | cytosol | 1.2.1.22 | KQW_RS0108935 | -
L-Lactate dehydrogenase, irreversible | 2 Ferricytochrome c + L-lactate -> 2 Ferrocytochrome C + 2 proton + Pyruvate | cytosol | - | KQW_RS0104765 | -
pyruvate formate lyase | Coenzyme A + Pyruvate -> Acetyl-CoA + Formate | cytosol | 2.3.1.54 | (KQW_RS0102870 or KQW_RS0103180) or KQW_RS0101075 | -
pyruvate oxidase | proton + O2 + hydrogenphosphate + Pyruvate -> Acetyl phosphate + Carbon dioxide + Hydrogen peroxide | cytosol | 1.2.3.3 | KQW_RS0102505 | -
L-Lactate dehydrogenase (ubiquinone) | L-lactate + Ubiquinone-8 -> Pyruvate + Ubiquinol-8 | cytosol | 1.1.2.3 | KQW_RS0104765 | -
L-Lactate dehydrogenase (menaquinone) | L-lactate + Menaquinone 8 -> Menaquinol 8 + Pyruvate | cytosol | 1.1.2.3 | KQW_RS0104765 | -
phosphoenolpyruvate carboxylase, reversible | proton + Oxaloacetate + hydrogenphosphate <-> Carbon dioxide + Water + Phosphoenolpyruvate | cytosol | 4.1.1.31 | KQW_RS0102760 | -
Dihydroxyacetone phosphotransferase | glycerone + Phosphoenolpyruvate -> Dihydroxyacetone phosphate + Pyruvate | cytosol | 2.7.1.121 | KQW_RS0102260 or KQW_RS0102260 | -
Hydroxyacylglutathione Hydrolase | Water + (R)-S-lactoylglutathionate(1-) -> Reduced glutathione + proton + D-lactate | cytosol | 3.1.2.6 | KQW_RS0106955 | -
Lactoylglutathione Lyase | Reduced glutathione + methylglyoxal -> (R)-S-lactoylglutathionate(1-) | cytosol | 4.4.1.5 | KQW_RS0110925 | -